D-phenylglycine degradation in an organism or community that the file does not name
Subsystem of GCA_013393365.1 (dienerlab/2026_strain_course), a genome-scale metabolic model of an organism or community that the file does not name. It holds 6 reactions and 1 gene.

- H2O + NAD + p-Hydroxybenzaldehyde ⇌ 2 H+ + NADH + 4-Hydroxybenzoate in the cytosol. 4-hydroxybenzaldehyde:NAD+ oxidoreductase (EC 1.2.1.28), no gene assigned.
- H2O + NAD + Benzaldehyde ⇌ 2 H+ + NADH + Benzoate in the cytosol. Benzaldehyde:NAD+ oxidoreductase (EC 1.2.1.29), encoded by AP022321_1_1345.
- H2O + NADP + p-Tolualdehyde ⇌ 2 H+ + NADPH + Toluate in the cytosol. p-Methylbenzaldehyde:NADP+ oxidoreductase (EC 1.2.1.28), no gene assigned.
- H2O + NADP + o-Tolualdehyde ⇌ 2 H+ + NADPH + o-Toluate in the cytosol. rxn03934 (EC 1.2.1.28), no gene assigned.
- H2O + NADP + m-Tolualdehyde ⇌ 2 H+ + NADPH + m-toluate in the cytosol. rxn03935 (EC 1.2.1.28), no gene assigned.
- H2O + NAD + 3-Hydroxybenzaldehyde ⇌ 2 H+ + NADH + 3-Hydroxybenzoate in the cytosol. 3-hydroxybenzaldehyde:NAD+ oxidoreductase (EC 1.2.1.28), no gene assigned.